# Cardiolipin Biosynthesis CL(15:0/i-15:0/i-16:0/a-25:0) (SMP0279512, PW281308)

Organism: Mus musculus
Category: Metabolite Pathway / Metabolic
Propagated by homology from PW206832

## Description
Cardiolipin (CL) is an important component of the inner mitochondrial membrane where it constitutes about 20% of the total lipid composition. It is essential for the optimal function of numerous enzymes that are involved in mitochondrial energy metabolism (Wikipedia). Cardiolipin biosynthesis occurs mainly in the mitochondria, but there also exists an alternative synthesis route for CDP-diacylglycerol that takes place in the endoplasmic reticulum. This second route may supplement this pathway. All membrane-localized enzymes are coloured dark green in the image. First, dihydroxyacetone phosphate (or glycerone phosphate) from glycolysis is used by the cytosolic enzyme glycerol-3-phosphate dehydrogenase [NAD(+)] to synthesize sn-glycerol 3-phosphate. Second, the mitochondrial outer membrane enzyme glycerol-3-phosphate acyltransferase esterifies an acyl-group to the sn-1 position of sn-glycerol 3-phosphate to form 1-acyl-sn-glycerol 3-phosphate (lysophosphatidic acid or LPA). Third, the enzyme 1-acyl-sn-glycerol-3-phosphate acyltransferase converts LPA into phosphatidic acid (PA or 1,2-diacyl-sn-glycerol 3-phosphate) by esterifying an acyl-group to the sn-2 position of the glycerol backbone. PA is then transferred to the inner mitochondrial membrane to continue cardiolipin synthesis. Fourth, magnesium-dependent phosphatidate cytidylyltransferase catalyzes the conversion of PA into CDP-diacylglycerol. Fifth, CDP-diacylglycerol--glycerol-3-phosphate 3-phosphatidyltransferase synthesizes phosphatidylglycerophosphate (PGP). Sixth, phosphatidylglycerophosphatase and protein-tyrosine phosphatase dephosphorylates PGP to form phosphatidylglycerol (PG). Last, cardiolipin synthase catalyzes the synthesis of cardiolipin by transferring a phosphatidyl group from a second CDP-diacylglycerol to PG. It requires a divalent metal cation cofactor.

## Reactions among these elements
1. Dihydroxyacetone phosphate + NADH => Glycerol 3-phosphate + NAD; catalysed by Glycerol-3-phosphate dehydrogenase [NAD(+)], cytoplasmic (Gpd1)
2. Pentadecanoyl-CoA + Glycerol 3-phosphate => Coenzyme A + LysoPA(15:0/0:0); catalysed by Glycerol-3-phosphate acyltransferase (Gpam), glycerol-3-phosphate acyltransferase

## Proteins
Glycerol-3-phosphate dehydrogenase [NAD(+)], cytoplasmic (Gpd1, P13707); Glycerol-3-phosphate dehydrogenase [NAD(+)], cytoplasmic (Gpd1, Q5DTS5); 1-Acyl-sn-glycerol-3-phosphate acyltransferase epsilon (Agpat5, Q9D1E8); 1-acyl-sn-glycerol-3-phosphate acyltransferase epsilon (Agpat5, Q8CGN6); Phosphatidate cytidylyltransferase 2 (Cds2, Q99L43); Phosphatidate cytidylyltransferase 2 (Cds2, Q6NSU1); CDP-diacylglycerol--glycerol-3-phosphate 3-phosphatidyltransferase, mitochondrial (Pgs1, Q8BHF7); CDP-diacylglycerol--glycerol-3-phosphate 3-phosphatidyltransferase, mitochondrial (Pgs1, Q8R4R7); Phosphatidylglycerophosphatase and protein-tyrosine phosphatase 1 (Ptpmt1, Q66GT5); Phosphatidylglycerophosphatase and protein-tyrosine phosphatase 1 (Ptpmt1, Q9D622); Glycerol-3-phosphate acyltransferase; Cardiolipin synthase

## Genes in the diagram
Gpam, Crls1

## Metabolites
CDP-DG(i-16:0/a-25:0); Coenzyme A; Cytidine monophosphate; Cytidine triphosphate; Dihydroxyacetone phosphate; Glycerol 3-phosphate; Hydrogen Ion; Isopentadecanoyl-CoA; LysoPA(15:0/0:0); NAD; NADH; Pentadecanoyl-CoA; PG(16:0/16:0); Phosphate; Pyrophosphate; Water

## References
PMID 3027100, PMID 3755721, PMID 3015943, PMID 1721057, PMID 16682971, PMID 16141072